Cardiolipin Biosynthesis CL(20:3(11Z,14Z,17Z)/20:5(5Z,8Z,11Z,14Z,17Z)/16:1(9Z)/20:5(5Z,8Z,11Z,14Z,17Z)) (SMP0337635)

Organism: Mus musculus
Category: Metabolite Pathway / Metabolic

Description:
Cardiolipin (CL) is an important component of the inner mitochondrial membrane where it constitutes about 20% of the total lipid composition. It is essential for the optimal function of numerous enzymes that are involved in mitochondrial energy metabolism (Wikipedia). Cardiolipin biosynthesis occurs mainly in the mitochondria, but there also exists an alternative synthesis route for CDP-diacylglycerol that takes place in the endoplasmic reticulum. This second route may supplement this pathway. All membrane-localized enzymes are coloured dark green in the image. First, dihydroxyacetone phosphate (or glycerone phosphate) from glycolysis is used by the cytosolic enzyme glycerol-3-phosphate dehydrogenase [NAD(+)] to synthesize sn-glycerol 3-phosphate. Second, the mitochondrial outer membrane enzyme glycerol-3-phosphate acyltransferase esterifies an acyl-group to the sn-1 position of sn-glycerol 3-phosphate to form 1-acyl-sn-glycerol 3-phosphate (lysophosphatidic acid or LPA). Third, the enzyme 1-acyl-sn-glycerol-3-phosphate acyltransferase converts LPA into phosphatidic acid (PA or 1,2-diacyl-sn-glycerol 3-phosphate) by esterifying an acyl-group to the sn-2 position of the glycerol backbone. PA is then transferred to the inner mitochondrial membrane to continue cardiolipin synthesis. Fourth, magnesium-dependent phosphatidate cytidylyltransferase catalyzes the conversion of PA into CDP-diacylglycerol. Fifth, CDP-diacylglycerol--glycerol-3-phosphate 3-phosphatidyltransferase synthesizes phosphatidylglycerophosphate (PGP). Sixth, phosphatidylglycerophosphatase and protein-tyrosine phosphatase dephosphorylates PGP to form phosphatidylglycerol (PG). Last, cardiolipin synthase catalyzes the synthesis of cardiolipin by transferring a phosphatidyl group from a second CDP-diacylglycerol to PG. It requires a divalent metal cation cofactor.

References:
PMID 3027100, PMID 3755721, PMID 3015943, PMID 1721057, PMID 16682971, PMID 16141072